phospholipid biosynthesis CL(14:0/16:0/19:0cycv8c/14:0) (PW001038)

Organism: Escherichia coli K-12 MG1655
Source: ECMDB

Reactions of these enzymes among the pathway's metabolites
1. Dihydroxyacetone phosphate + Hydrogen Ion + NADPH => NADP + Glycerol 3-phosphate; enzyme: Glycerol-3-phosphate dehydrogenase [NAD(P)+] (gpsA)
2. DG(19:1(9Z)/18:1(9Z)/0:0) + Hydrogen Ion + Cytidine triphosphate => Pyrophosphate + CDP-DG(19:1(9Z)/18:1(9Z)); enzyme: Phosphatidate cytidylyltransferase (cdsA)
3. CDP-DG(19:1(9Z)/18:1(9Z)) + Glycerol 3-phosphate => Hydrogen Ion + Cytidine monophosphate + PGP(18:1(9Z)/18:1(9Z)); enzyme: CDP-diacylglycerol--glycerol-3-phosphate 3-phosphatidyltransferase (pgsA)
4. CDP-DG(19:1(9Z)/18:1(9Z)) + Glycerol 3-phosphate => PGP(14:0/14:0) + Cytidine monophosphate + Hydrogen Ion; enzyme: CDP-diacylglycerol--glycerol-3-phosphate 3-phosphatidyltransferase (pgsA)
5. PGP(14:0/14:0) + Water => PG(14:0/14:0) + Phosphate; enzyme: Phosphatidylglycerophosphatase A (pgpA), Phosphatidylglycerophosphatase B (pgpB)

Proteins
1-acyl-sn-glycerol-3-phosphate acyltransferase (plsC, b3018, P26647); Acyl carrier protein (acpP, b1094, P0A6A8); CDP-diacylglycerol--glycerol-3-phosphate 3-phosphatidyltransferase (pgsA, b1912, P0ABF8); CDP-diacylglycerol--serine O-phosphatidyltransferase (pssA, b2585, P23830); Cardiolipin synthase (cls, b1249, P0A6H8); Cardiolipin synthase C (clsC, b1046, P75919); Glycerol-3-phosphate acyltransferase (plsB, b4041, P0A7A7); Glycerol-3-phosphate dehydrogenase [NAD(P)+] (gpsA, b3608, P0A6S7); Phosphatidate cytidylyltransferase (cdsA, b0175, P0ABG1); Phosphatidylglycerophosphatase A (pgpA, b0418, P18200); Phosphatidylglycerophosphatase B (pgpB, b1278, P0A924); Phosphatidylserine decarboxylase proenzyme (psd, b4160, P0A8K1); Putative cardiolipin synthase ybhO (ybhO, b0789, P0AA84)

Metabolites
CDP-DG(19:1(9Z)/18:1(9Z)); CL(14:0/16:0/19:0cycv8c/14:0); Carbon dioxide; Coenzyme A; Cytidine monophosphate; Cytidine triphosphate; DG(19:1(9Z)/18:1(9Z)/0:0); Dihydroxyacetone phosphate; Ethanolamine; Glycerol; Glycerol 3-phosphate; Hydrogen ion; L-Serine; LPA(18:1(9Z)/0:0); NADP; NADPH; Octadecenoyl-CoA (N-C18:1CoA); PE(16:0/19:0cycw8c); PG(14:0/14:0); PGP(14:0/14:0); PGP(18:1(9Z)/18:1(9Z)); PS(16:0/19:iso); PS(19:iso/18:1(9Z)); Phosphate; Pyrophosphate; Stearoyl-CoA; Water